A KEGG organism pathway
Organism: Paramuribaculum intestinale (Prokaryotes > Bacteria > Bacteroidota > Paramuribaculum)
Genes are placed on KEGG's reference pathway by orthology. The organism may not use every step.
Only part of this genome's gene assignments is listed here. (part 3 of 5)

Reaction sequence 37 (genes listed for only part of it)
Step 5: N-Acetylornithine + Carbamoyl phosphate <=> N-Acetyl-L-citrulline. Reaction R07245.
Step 6: N-Acetyl-L-citrulline <=> L-Citrulline. N-Acetyl-L-citrulline + H2O <=> Acetate + L-Citrulline (R09107, EC 3.5.1.16). Catalysed by acetylornithine deacetylase: NF347_13355.
Step 7: L-Citrulline + L-Aspartate <=> N-(L-Arginino)succinate. ATP + L-Citrulline + L-Aspartate <=> AMP + Diphosphate + N-(L-Arginino)succinate (R01954, EC 6.3.4.5). Catalysed by argininosuccinate synthase: NF347_13380.
Step 8: N-(L-Arginino)succinate <=> L-Arginine + Fumarate. N-(L-Arginino)succinate <=> Fumarate + L-Arginine (R01086, EC 4.3.2.1). Catalysed by argininosuccinate lyase: argH (NF347_13350).

Reaction sequence 38 (genes listed for only part of it)
Step 1: Phosphoenolpyruvate + D-Erythrose 4-phosphate <=> 2-Dehydro-3-deoxy-D-arabino-heptonate 7-phosphate. Reaction R01826.
Step 2: 2-Dehydro-3-deoxy-D-arabino-heptonate 7-phosphate <=> 3-Dehydroquinate. 2-Dehydro-3-deoxy-D-arabino-heptonate 7-phosphate <=> 3-Dehydroquinate + Orthophosphate (R03083, EC 4.2.3.4). Catalysed by 3-dehydroquinate synthase: aroB (NF347_12955).
Step 3: 3-Dehydroquinate <=> 3-Dehydroshikimate. 3-Dehydroquinate <=> 3-Dehydroshikimate + H2O (R03084, EC 4.2.1.10). Catalysed by 3-dehydroquinate dehydratase II: aroQ (NF347_11905).
Step 4: 3-Dehydroshikimate <=> Shikimate. Reaction R02413.
Step 5: Shikimate <=> Shikimate 3-phosphate. ATP + Shikimate <=> ADP + Shikimate 3-phosphate (R02412, EC 2.7.1.71). Catalysed by shikimate kinase: NF347_12145.
Step 6: Shikimate 3-phosphate <=> 5-O-(1-Carboxyvinyl)-3-phosphoshikimate. Phosphoenolpyruvate + Shikimate 3-phosphate <=> Orthophosphate + 5-O-(1-Carboxyvinyl)-3-phosphoshikimate (R03460, EC 2.5.1.19). Catalysed by 3-phosphoshikimate 1-carboxyvinyltransferase: NF347_10180.
Step 7: 5-O-(1-Carboxyvinyl)-3-phosphoshikimate <=> Chorismate. 5-O-(1-Carboxyvinyl)-3-phosphoshikimate <=> Chorismate + Orthophosphate (R01714, EC 4.2.3.5). Catalysed by chorismate synthase: aroC (NF347_06570).

Reaction sequence 39 (genes listed for only part of it)
Step 1: Malonyl-[acyl-carrier protein] <=> Malonyl-[acp] methyl ester. S-Adenosyl-L-methionine + Malonyl-[acyl-carrier protein] <=> S-Adenosyl-L-homocysteine + Malonyl-[acp] methyl ester (R09543, EC 2.1.1.197). Catalysed by malonyl-CoA O-methyltransferase: NF347_04700.
Step 2: Malonyl-[acp] methyl ester <=> 3-Ketoglutaryl-[acp] methyl ester. Malonyl-[acp] methyl ester + Malonyl-[acyl-carrier protein] <=> 3-Ketoglutaryl-[acp] methyl ester + CO2 + Acyl-carrier protein (R10115, EC 2.3.1.179). Catalysed by 3-oxoacyl-[acyl-carrier-protein] synthase II: fabF (NF347_11115).
Step 3: 3-Ketoglutaryl-[acp] methyl ester <=> 3-Hydroxyglutaryl-[acp] methyl ester. 3-Ketoglutaryl-[acp] methyl ester + NADPH + H+ <=> 3-Hydroxyglutaryl-[acp] methyl ester + NADP+ (R10116, EC 1.1.1.100). Catalysed by 3-oxoacyl-[acyl-carrier protein] reductase: fabG (NF347_06080).
Step 4: 3-Hydroxyglutaryl-[acp] methyl ester <=> Enoylglutaryl-[acp] methyl ester. Reaction R10117.
Step 5: Enoylglutaryl-[acp] methyl ester <=> Glutaryl-[acp] methyl ester. Reaction R10118.
Step 6: Glutaryl-[acp] methyl ester <=> 3-Ketopimeloyl-[acp] methyl ester. Glutaryl-[acp] methyl ester + Malonyl-[acyl-carrier protein] <=> 3-Ketopimeloyl-[acp] methyl ester + CO2 + Acyl-carrier protein (R10119, EC 2.3.1.179). Catalysed by 3-oxoacyl-[acyl-carrier-protein] synthase II: fabF.
Step 7: 3-Ketopimeloyl-[acp] methyl ester <=> 3-Hydroxypimeloyl-[acp] methyl ester. 3-Ketopimeloyl-[acp] methyl ester + NADPH + H+ <=> 3-Hydroxypimeloyl-[acp] methyl ester + NADP+ (R10120, EC 1.1.1.100). Catalysed by 3-oxoacyl-[acyl-carrier protein] reductase: fabG.
Step 8: 3-Hydroxypimeloyl-[acp] methyl ester <=> Enoylpimeloyl-[acp] methyl ester. Reaction R10121.
Step 9: Enoylpimeloyl-[acp] methyl ester <=> Pimeloyl-[acyl-carrier protein] methyl ester. Reaction R10122.
Step 10: Pimeloyl-[acyl-carrier protein] methyl ester <=> Pimeloyl-[acyl-carrier protein]. Reaction R09725.

Reaction sequence 40 (genes listed for only part of it)
Step 1: UDP <=> dUDP. Reaction R02018 (NF347_10795), as in step 7 of reaction sequence 31.
Step 2: dUDP <=> dUTP. Reaction R02331 (ndk), as in step 8 of reaction sequence 31.
Step 3: dUTP <=> dUMP. dUTP + H2O <=> dUMP + Diphosphate (R02100, EC 3.6.1.23). Catalysed by dUTP diphosphatase: dut (NF347_11160).
Step 4: dUMP <=> dTMP. dUMP + 5,10-Methylenetetrahydrofolate <=> Dihydrofolate + dTMP (R02101, EC 2.1.1.45). Catalysed by thymidylate synthase: NF347_01320.
Step 5: dTMP <=> dTDP. Reaction R02094.
Step 6: dTDP <=> dTTP. ATP + dTDP <=> ADP + dTTP (R02093, EC 2.7.4.6). Catalysed by nucleoside-diphosphate kinase: ndk.

Reaction sequence 41 (genes listed for only part of it)
Step 1: L-Valine <=> 3-Methyl-2-oxobutanoic acid. Reaction R01214 (NF347_04735), as in step 5 of reaction sequence 2.
Step 2: 3-Methyl-2-oxobutanoic acid <=> 2-Dehydropantoate. 5,10-Methylenetetrahydrofolate + 3-Methyl-2-oxobutanoic acid + H2O <=> Tetrahydrofolate + 2-Dehydropantoate (R01226, EC 2.1.2.11). Catalysed by 3-methyl-2-oxobutanoate hydroxymethyltransferase: panB (NF347_12280).
Step 3: 2-Dehydropantoate <=> (R)-Pantoate. Reaction R02472.
Step 4: New starting compound: L-Aspartate <=> beta-Alanine. L-Aspartate <=> beta-Alanine + CO2 (R00489, EC 4.1.1.11). Catalysed by aspartate 1-decarboxylase: NF347_09390.
Step 5: (R)-Pantoate + beta-Alanine <=> Pantothenate. ATP + (R)-Pantoate + beta-Alanine <=> AMP + Diphosphate + Pantothenate (R02473, EC 6.3.2.1). Catalysed by pantoate--beta-alanine ligase: panC (NF347_09385).

Reaction sequence 42 (genes listed for only part of it)
Step 1: AMP <=> IMP. Reaction R00181.
Step 2: IMP <=> Inosine. IMP + H2O <=> Inosine + Orthophosphate (R01126, EC 3.1.3.5). Catalysed by 5'/3'-nucleotidase: surE (NF347_10675); 5'-nucleotidase / UDP-sugar diphosphatase: NF347_06650.
Step 3: From the substrate of step 1: AMP <=> Adenosine. AMP + H2O <=> Adenosine + Orthophosphate (R00183, EC 3.1.3.5). Catalysed by 5'/3'-nucleotidase: surE; 5'-nucleotidase / UDP-sugar diphosphatase: NF347_06650.
Step 4: Adenosine <=> Inosine. Adenosine + H2O <=> Inosine + Ammonia (R01560, EC 3.5.4.4). Catalysed by purine-nucleoside/S-methyl-5'-thioadenosine phosphorylase / adenosine deaminase: pgeF (NF347_07560).
Step 5: Inosine <=> Hypoxanthine. Inosine + Orthophosphate <=> Hypoxanthine + alpha-D-Ribose 1-phosphate (R01863, EC 2.4.2.1). Catalysed by purine-nucleoside phosphorylase: NF347_05320; purine-nucleoside/S-methyl-5'-thioadenosine phosphorylase / adenosine deaminase: pgeF.
Step 6: Hypoxanthine <=> Xanthine. Reaction R01768 or R01769.
Step 7: Xanthine <=> Urate. Reaction R02103 or R02107.

Reaction sequence 43 (genes listed for only part of it)
Step 1: UDP-N-acetyl-alpha-D-glucosamine <=> UDP-N-acetyl-2-amino-2-deoxy-D-glucuronate. UDP-N-acetyl-alpha-D-glucosamine + 2 NAD+ + H2O <=> UDP-N-acetyl-2-amino-2-deoxy-D-glucuronate + 2 NADH + 2 H+ (R00421, EC 1.1.1.136). Catalysed by UDP-N-acetyl-D-glucosamine/UDP-N-acetyl-D-galactosamine dehydrogenase: NF347_12975.
Step 2: UDP-N-acetyl-2-amino-2-deoxy-D-glucuronate <=> UDP-2-acetamido-2-deoxy-alpha-D-ribo-hex-3-uluronate. UDP-N-acetyl-2-amino-2-deoxy-D-glucuronate + NAD+ <=> UDP-2-acetamido-2-deoxy-alpha-D-ribo-hex-3-uluronate + NADH + H+ (R10140, EC 1.1.1.335). Catalysed by UDP-N-acetyl-2-amino-2-deoxyglucuronate dehydrogenase: NF347_12995.
Step 3: UDP-2-acetamido-2-deoxy-alpha-D-ribo-hex-3-uluronate <=> UDP-2-acetamido-3-amino-2,3-dideoxy-alpha-D-glucuronate. UDP-2-acetamido-2-deoxy-alpha-D-ribo-hex-3-uluronate + L-Glutamate <=> UDP-2-acetamido-3-amino-2,3-dideoxy-alpha-D-glucuronate + 2-Oxoglutarate (R10141, EC 2.6.1.98). Catalysed by UDP-2-acetamido-2-deoxy-ribo-hexuluronate aminotransferase: NF347_13000.
Step 4: UDP-2-acetamido-3-amino-2,3-dideoxy-alpha-D-glucuronate <=> UDP-2,3-diacetamido-2,3-dideoxy-alpha-D-glucuronate. Acetyl-CoA + UDP-2-acetamido-3-amino-2,3-dideoxy-alpha-D-glucuronate <=> CoA + UDP-2,3-diacetamido-2,3-dideoxy-alpha-D-glucuronate (R10100, EC 2.3.1.201). Catalysed by UDP-2-acetamido-3-amino-2,3-dideoxy-glucuronate N-acetyltransferase: NF347_12970.
Step 5: UDP-2,3-diacetamido-2,3-dideoxy-alpha-D-glucuronate <=> UDP-2,3-diacetamido-2,3-dideoxy-alpha-D-mannuronate. Reaction R09600.

Reaction sequence 44
Step 1: Chorismate <=> Prephenate (R01715, EC 5.4.99.5). Catalysed by chorismate mutase: NF347_04250.
Step 2: Prephenate <=> Phenylpyruvate. Prephenate <=> Phenylpyruvate + H2O + CO2 (R01373, EC 4.2.1.51). Catalysed by prephenate dehydratase: NF347_04260.
Step 3: Phenylpyruvate <=> L-Phenylalanine. L-Phenylalanine + 2-Oxoglutarate <=> Phenylpyruvate + L-Glutamate (R00694, EC 2.6.1.1). Catalysed by aspartate aminotransferase: NF347_04680, NF347_09300.

Reaction sequence 45
Step 1: Dimethylallyl diphosphate + Isopentenyl diphosphate <=> Geranyl diphosphate. Dimethylallyl diphosphate + Isopentenyl diphosphate <=> Diphosphate + Geranyl diphosphate (R01658, EC 2.5.1.1). Catalysed by geranylgeranyl diphosphate synthase, type II: NF347_10005.
Step 2: Geranyl diphosphate + Isopentenyl diphosphate <=> trans,trans-Farnesyl diphosphate. Geranyl diphosphate + Isopentenyl diphosphate <=> Diphosphate + trans,trans-Farnesyl diphosphate (R02003, EC 2.5.1.10). Catalysed by geranylgeranyl diphosphate synthase, type II: NF347_10005.
Step 3: trans,trans-Farnesyl diphosphate + Isopentenyl diphosphate <=> Geranylgeranyl diphosphate. trans,trans-Farnesyl diphosphate + Isopentenyl diphosphate <=> Diphosphate + Geranylgeranyl diphosphate (R02061, EC 2.5.1.29). Catalysed by geranylgeranyl diphosphate synthase, type II: NF347_10005.

Reaction sequence 46 (genes listed for only part of it)
Step 1: Tetrahydrofolate <=> 5,10-Methylenetetrahydrofolate. 5,10-Methylenetetrahydrofolate + Glycine + H2O <=> Tetrahydrofolate + L-Serine (R00945, EC 2.1.2.1). Catalysed by glycine hydroxymethyltransferase: NF347_04560.
Step 2: 5,10-Methylenetetrahydrofolate <=> 5,10-Methenyltetrahydrofolate. 5,10-Methylenetetrahydrofolate + NADP+ <=> 5,10-Methenyltetrahydrofolate + NADPH (R01220, EC 1.5.1.5). Catalysed by methylenetetrahydrofolate dehydrogenase (NADP+) / methenyltetrahydrofolate cyclohydrolase: folD (NF347_09400).
Step 3: 5,10-Methenyltetrahydrofolate <=> 10-Formyltetrahydrofolate. 5,10-Methenyltetrahydrofolate + H2O <=> 10-Formyltetrahydrofolate + H+ (R01655, EC 3.5.4.9). Catalysed by methylenetetrahydrofolate dehydrogenase (NADP+) / methenyltetrahydrofolate cyclohydrolase: folD.
Step 4: 10-Formyltetrahydrofolate <=> Tetrahydrofolate. Reaction R00943.

Reaction sequence 47 (genes listed for only part of it)
Step 1: Pyruvate <=> (R)-2-Methylmalate. Reaction R07399.
Step 2: (R)-2-Methylmalate <=> 2-Methylmaleate. (R)-2-Methylmalate <=> 2-Methylmaleate + H2O (R03896, EC 4.2.1.35). Catalysed by 3-isopropylmalate/(R)-2-methylmalate dehydratase large subunit: leuC; 3-isopropylmalate/(R)-2-methylmalate dehydratase small subunit: leuD.
Step 3: 2-Methylmaleate <=> D-erythro-3-Methylmalate. 2-Methylmaleate + H2O <=> D-erythro-3-Methylmalate (R03898, EC 4.2.1.35). Catalysed by 3-isopropylmalate/(R)-2-methylmalate dehydratase large subunit: leuC; 3-isopropylmalate/(R)-2-methylmalate dehydratase small subunit: leuD.
Step 4: D-erythro-3-Methylmalate <=> 2-Oxobutanoate. 2-Oxobutanoate + CO2 + NADH + H+ <=> D-erythro-3-Methylmalate + NAD+ (R00994, EC 1.1.1.85). Catalysed by 3-isopropylmalate dehydrogenase: leuB.

Reaction sequence 48 (genes listed for only part of it)
Step 1: D-Galactose <=> alpha-D-Galactose (R10619, EC 5.1.3.3). Catalysed by aldose 1-epimerase: NF347_06435.
Step 2: alpha-D-Galactose <=> alpha-D-Galactose 1-phosphate. ATP + alpha-D-Galactose <=> ADP + alpha-D-Galactose 1-phosphate (R01092, EC 2.7.1.6). Catalysed by galactokinase: galK (NF347_03290), galK (NF347_12605).
Step 3: alpha-D-Galactose 1-phosphate + UDP-glucose <=> UDP-alpha-D-galactose + D-Glucose 1-phosphate. Reaction R00955.
Step 4: UDP-alpha-D-galactose <=> UDP-glucose. UDP-glucose <=> UDP-alpha-D-galactose (R00291, EC 5.1.3.2). Catalysed by UDP-glucose 4-epimerase: galE (NF347_03285), galE (NF347_06220).

Reaction sequence 49 (genes listed for only part of it)
Step 1: Acetyl-CoA <=> Malonyl-CoA. Reaction R00742.
Step 2: Malonyl-CoA <=> Malonyl-[acyl-carrier protein]. Malonyl-CoA + Acyl-carrier protein <=> CoA + Malonyl-[acyl-carrier protein] (R01626, EC 2.3.1.39). Catalysed by [acyl-carrier-protein] S-malonyltransferase: fabD (NF347_06460).
Step 3: From the substrate of step 1: Acetyl-CoA <=> Acetyl-[acyl-carrier protein]. Reaction R01624.
Step 4: Acetyl-[acyl-carrier protein] + Malonyl-[acyl-carrier protein] <=> Acetoacetyl-[acp]. Acetyl-[acyl-carrier protein] + Malonyl-[acyl-carrier protein] <=> Acetoacetyl-[acp] + CO2 + Acyl-carrier protein (R04355, EC 2.3.1.179). Catalysed by 3-oxoacyl-[acyl-carrier-protein] synthase II: fabF.
* Alternative to steps 3-4: Acetyl-CoA + Malonyl-[acyl-carrier protein] <=> Acetoacetyl-[acp]. Acetyl-CoA + Malonyl-[acyl-carrier protein] <=> Acetoacetyl-[acp] + CoA + CO2 (R10707, EC 2.3.1.180). Catalysed by 3-oxoacyl-[acyl-carrier-protein] synthase III: NF347_09655.

Reaction sequence 50 (genes listed for only part of it)
Step 1: L-Methionine <=> S-Adenosyl-L-methionine. Orthophosphate + Diphosphate + S-Adenosyl-L-methionine <=> ATP + L-Methionine + H2O (R00177, EC 2.5.1.6). Catalysed by S-adenosylmethionine synthetase: metK (NF347_09570).
Step 2: S-Adenosyl-L-methionine <=> S-Adenosyl-L-homocysteine. Reaction R10404.
Step 3: S-Adenosyl-L-homocysteine <=> S-Ribosyl-L-homocysteine. S-Adenosyl-L-homocysteine + H2O <=> S-Ribosyl-L-homocysteine + Adenine (R00194, EC 3.2.2.9). Catalysed by adenosylhomocysteine nucleosidase: mtnN (NF347_05455).
Step 4: S-Ribosyl-L-homocysteine <=> L-Homocysteine. S-Ribosyl-L-homocysteine <=> (S)-4,5-Dihydroxypentane-2,3-dione + L-Homocysteine (R01291, EC 4.4.1.21). Catalysed by S-ribosylhomocysteine lyase: NF347_05450.
Step 5: L-Homocysteine <=> L-Cystathionine. Reaction R10305.
Step 6: L-Cystathionine <=> L-Cysteine. Reaction R01001.

Reaction sequence 51 (genes listed for only part of it)
Step 1: GMP <=> Guanosine. GMP + H2O <=> Guanosine + Orthophosphate (R01227, EC 3.1.3.5). Catalysed by 5'/3'-nucleotidase: surE; 5'-nucleotidase / UDP-sugar diphosphatase: NF347_06650.
Step 2: Guanosine <=> Guanine. Guanosine + Orthophosphate <=> Guanine + alpha-D-Ribose 1-phosphate (R02147, EC 2.4.2.1). Catalysed by purine-nucleoside phosphorylase: NF347_05320; purine-nucleoside/S-methyl-5'-thioadenosine phosphorylase / adenosine deaminase: pgeF.
Step 3: Guanine <=> Xanthine. Guanine + H2O <=> Xanthine + Ammonia (R01676, EC 3.5.4.3). Catalysed by guanine deaminase: guaD (NF347_01095).
Step 4: Xanthine <=> Urate. Reaction R02103 or R02107.

Reaction sequence 52 (genes listed for only part of it)
Step 1: 5-(2-Hydroxyethyl)-4-methylthiazole <=> 4-Methyl-5-(2-phosphooxyethyl)thiazole. Reaction R04448.
Step 2: New starting compound: 4-Amino-5-hydroxymethyl-2-methylpyrimidine <=> 4-Amino-2-methyl-5-(phosphooxymethyl)pyrimidine. ATP + 4-Amino-5-hydroxymethyl-2-methylpyrimidine <=> ADP + 4-Amino-2-methyl-5-(phosphooxymethyl)pyrimidine (R03471, EC 2.7.1.49). Catalysed by hydroxymethylpyrimidine/phosphomethylpyrimidine kinase: thiD.
Step 3: 4-Amino-2-methyl-5-(phosphooxymethyl)pyrimidine <=> 4-Amino-5-hydroxymethyl-2-methylpyrimidine diphosphate. Reaction R04509 (thiD), as in step 7 of reaction sequence 35.
Step 4: 4-Amino-5-hydroxymethyl-2-methylpyrimidine diphosphate + 4-Methyl-5-(2-phosphooxyethyl)thiazole <=> Thiamin monophosphate. 4-Amino-5-hydroxymethyl-2-methylpyrimidine diphosphate + 4-Methyl-5-(2-phosphooxyethyl)thiazole <=> Diphosphate + Thiamin monophosphate (R03223, EC 2.5.1.3). Catalysed by thiamine-phosphate pyrophosphorylase: NF347_04820, NF347_04825.

Reaction sequence 53 (genes listed for only part of it)
Step 1: Propanoyl-CoA <=> (S)-Methylmalonyl-CoA. Reaction R01859.
Step 2: (S)-Methylmalonyl-CoA <=> (R)-Methylmalonyl-CoA. (R)-Methylmalonyl-CoA <=> (S)-Methylmalonyl-CoA (R02765, EC 5.1.99.1). Catalysed by methylmalonyl-CoA/ethylmalonyl-CoA epimerase: mce (NF347_10070).
Step 3: (R)-Methylmalonyl-CoA <=> Succinyl-CoA (R00833, EC 5.4.99.2). Catalysed by methylmalonyl-CoA mutase: mutA (NF347_03590), scpA (NF347_03595).

Reaction sequence 54
Step 1: Starch <=> D-Glucose 1-phosphate. Starch + Orthophosphate <=> Amylose + D-Glucose 1-phosphate (R02111, EC 2.4.1.1). Catalysed by glycogen phosphorylase: glgP (NF347_05245); 4-alpha-glucanotransferase: NF347_10800.
Step 2: D-Glucose 1-phosphate <=> D-Glucose 6-phosphate (R08639, EC 5.4.2.2). Catalysed by phosphoglucomutase: NF347_00045.

Reaction sequence 55 (genes listed for only part of it)
Step 1: UDP-N-acetyl-alpha-D-glucosamine <=> UDP-2-acetamido-2,6-dideoxy-beta-L-arabino-hexos-4-ulose. UDP-N-acetyl-alpha-D-glucosamine <=> UDP-2-acetamido-2,6-dideoxy-beta-L-arabino-hexos-4-ulose + H2O (R09697, EC 4.2.1.115). Catalysed by UDP-N-acetylglucosamine 4,6-dehydratase: NF347_07650.
Step 2: UDP-2-acetamido-2,6-dideoxy-beta-L-arabino-hexos-4-ulose <=> UDP-2-acetamido-2,6-dideoxy-beta-L-lyxo-4-hexulose. Reaction R12553.
Step 3: UDP-2-acetamido-2,6-dideoxy-beta-L-lyxo-4-hexulose <=> UDP-2-acetamido-2,6-dideoxy-beta-L-talose. Reaction R12552.
Step 4: UDP-2-acetamido-2,6-dideoxy-beta-L-talose <=> UDP-N-acetyl-beta-L-fucosamine (R10676, EC 5.1.3.28). Catalysed by UDP-N-acetyl-L-fucosamine synthase: wecB (NF347_07665).

Further reactions
* Acetoacetyl-[acp] <=> (3R)-3-Hydroxybutanoyl-[acyl-carrier protein]. (3R)-3-Hydroxybutanoyl-[acyl-carrier protein] + NADP+ <=> Acetoacetyl-[acp] + NADPH + H+ (R04533, EC 1.1.1.100). Catalysed by 3-oxoacyl-[acyl-carrier protein] reductase: fabG.
* (3R)-3-Hydroxybutanoyl-[acyl-carrier protein] <=> But-2-enoyl-[acyl-carrier protein]. (3R)-3-Hydroxybutanoyl-[acyl-carrier protein] <=> But-2-enoyl-[acyl-carrier protein] + H2O (R04428, EC 4.2.1.59). Catalysed by UDP-3-O-[3-hydroxymyristoyl] N-acetylglucosamine deacetylase / 3-hydroxyacyl-[acyl-carrier-protein] dehydratase: NF347_01145.
* Butyryl-[acp] + Malonyl-[acyl-carrier protein] <=> 3-Oxohexanoyl-[acp]. Butyryl-[acp] + Malonyl-[acyl-carrier protein] <=> 3-Oxohexanoyl-[acp] + CO2 + Acyl-carrier protein (R04952, EC 2.3.1.179). Catalysed by 3-oxoacyl-[acyl-carrier-protein] synthase II: fabF.
* 3-Oxohexanoyl-[acp] <=> (3R)-3-Hydroxyhexanoyl-[acyl-carrier protein]. (3R)-3-Hydroxyhexanoyl-[acyl-carrier protein] + NADP+ <=> 3-Oxohexanoyl-[acp] + NADPH + H+ (R04953, EC 1.1.1.100). Catalysed by 3-oxoacyl-[acyl-carrier protein] reductase: fabG.
* (3R)-3-Hydroxyhexanoyl-[acyl-carrier protein] <=> trans-Hex-2-enoyl-[acp]. (3R)-3-Hydroxyhexanoyl-[acyl-carrier protein] <=> trans-Hex-2-enoyl-[acp] + H2O (R04954, EC 4.2.1.59). Catalysed by UDP-3-O-[3-hydroxymyristoyl] N-acetylglucosamine deacetylase / 3-hydroxyacyl-[acyl-carrier-protein] dehydratase: NF347_01145.
* Hexanoyl-[acp] + Malonyl-[acyl-carrier protein] <=> 3-Oxooctanoyl-[acp]. Hexanoyl-[acp] + Malonyl-[acyl-carrier protein] <=> 3-Oxooctanoyl-[acp] + CO2 + Acyl-carrier protein (R04957, EC 2.3.1.179). Catalysed by 3-oxoacyl-[acyl-carrier-protein] synthase II: fabF.
* 3-Oxooctanoyl-[acp] <=> (3R)-3-Hydroxyoctanoyl-[acyl-carrier protein]. (3R)-3-Hydroxyoctanoyl-[acyl-carrier protein] + NADP+ <=> 3-Oxooctanoyl-[acp] + NADPH + H+ (R04536, EC 1.1.1.100). Catalysed by 3-oxoacyl-[acyl-carrier protein] reductase: fabG.
* (3R)-3-Hydroxyoctanoyl-[acyl-carrier protein] <=> trans-Oct-2-enoyl-[acp]. (3R)-3-Hydroxyoctanoyl-[acyl-carrier protein] <=> trans-Oct-2-enoyl-[acp] + H2O (R04537, EC 4.2.1.59). Catalysed by UDP-3-O-[3-hydroxymyristoyl] N-acetylglucosamine deacetylase / 3-hydroxyacyl-[acyl-carrier-protein] dehydratase: NF347_01145.
* Octanoyl-[acp] + Malonyl-[acyl-carrier protein] <=> 3-Oxodecanoyl-[acp]. Octanoyl-[acp] + Malonyl-[acyl-carrier protein] <=> 3-Oxodecanoyl-[acp] + CO2 + Acyl-carrier protein (R04960, EC 2.3.1.179). Catalysed by 3-oxoacyl-[acyl-carrier-protein] synthase II: fabF.
* 3-Oxodecanoyl-[acp] <=> (3R)-3-Hydroxydecanoyl-[acyl-carrier protein]. (3R)-3-Hydroxydecanoyl-[acyl-carrier protein] + NADP+ <=> 3-Oxodecanoyl-[acp] + NADPH (R04534, EC 1.1.1.100). Catalysed by 3-oxoacyl-[acyl-carrier protein] reductase: fabG.
* (3R)-3-Hydroxydecanoyl-[acyl-carrier protein] <=> trans-Dec-2-enoyl-[acp]. (3R)-3-Hydroxydecanoyl-[acyl-carrier protein] <=> trans-Dec-2-enoyl-[acp] + H2O (R04535, EC 4.2.1.59). Catalysed by UDP-3-O-[3-hydroxymyristoyl] N-acetylglucosamine deacetylase / 3-hydroxyacyl-[acyl-carrier-protein] dehydratase: NF347_01145.
* Decanoyl-[acp] + Malonyl-[acyl-carrier protein] <=> 3-Oxododecanoyl-[acp]. Decanoyl-[acp] + Malonyl-[acyl-carrier protein] <=> 3-Oxododecanoyl-[acp] + CO2 + Acyl-carrier protein (R04963, EC 2.3.1.179). Catalysed by 3-oxoacyl-[acyl-carrier-protein] synthase II: fabF.
* 3-Oxododecanoyl-[acp] <=> (3R)-3-Hydroxydodecanoyl-[acyl-carrier protein]. (3R)-3-Hydroxydodecanoyl-[acyl-carrier protein] + NADP+ <=> 3-Oxododecanoyl-[acp] + NADPH + H+ (R04964, EC 1.1.1.100). Catalysed by 3-oxoacyl-[acyl-carrier protein] reductase: fabG.
* (3R)-3-Hydroxydodecanoyl-[acyl-carrier protein] <=> trans-Dodec-2-enoyl-[acp]. (3R)-3-Hydroxydodecanoyl-[acyl-carrier protein] <=> trans-Dodec-2-enoyl-[acp] + H2O (R04965, EC 4.2.1.59). Catalysed by UDP-3-O-[3-hydroxymyristoyl] N-acetylglucosamine deacetylase / 3-hydroxyacyl-[acyl-carrier-protein] dehydratase: NF347_01145.
* Dodecanoyl-[acyl-carrier protein] + Malonyl-[acyl-carrier protein] <=> 3-Oxotetradecanoyl-[acp]. Dodecanoyl-[acyl-carrier protein] + Malonyl-[acyl-carrier protein] <=> 3-Oxotetradecanoyl-[acp] + CO2 + Acyl-carrier protein (R04726, EC 2.3.1.179). Catalysed by 3-oxoacyl-[acyl-carrier-protein] synthase II: fabF.
* 3-Oxotetradecanoyl-[acp] <=> (3R)-3-Hydroxytetradecanoyl-[acyl-carrier protein]. (3R)-3-Hydroxytetradecanoyl-[acyl-carrier protein] + NADP+ <=> 3-Oxotetradecanoyl-[acp] + NADPH + H+ (R04566, EC 1.1.1.100). Catalysed by 3-oxoacyl-[acyl-carrier protein] reductase: fabG.
* (3R)-3-Hydroxytetradecanoyl-[acyl-carrier protein] <=> trans-Tetradec-2-enoyl-[acp]. (3R)-3-Hydroxytetradecanoyl-[acyl-carrier protein] <=> trans-Tetradec-2-enoyl-[acp] + H2O (R04568, EC 4.2.1.59). Catalysed by UDP-3-O-[3-hydroxymyristoyl] N-acetylglucosamine deacetylase / 3-hydroxyacyl-[acyl-carrier-protein] dehydratase: NF347_01145.
* Tetradecanoyl-[acp] + Malonyl-[acyl-carrier protein] <=> 3-Oxohexadecanoyl-[acp]. Tetradecanoyl-[acp] + Malonyl-[acyl-carrier protein] <=> 3-Oxohexadecanoyl-[acp] + CO2 + Acyl-carrier protein (R04968, EC 2.3.1.179). Catalysed by 3-oxoacyl-[acyl-carrier-protein] synthase II: fabF.
* 3-Oxohexadecanoyl-[acp] <=> (3R)-3-Hydroxypalmitoyl-[acyl-carrier protein]. (3R)-3-Hydroxypalmitoyl-[acyl-carrier protein] + NADP+ <=> 3-Oxohexadecanoyl-[acp] + NADPH + H+ (R04543, EC 1.1.1.100). Catalysed by 3-oxoacyl-[acyl-carrier protein] reductase: fabG.
* (3R)-3-Hydroxypalmitoyl-[acyl-carrier protein] <=> trans-Hexadec-2-enoyl-[acp]. (3R)-3-Hydroxypalmitoyl-[acyl-carrier protein] <=> trans-Hexadec-2-enoyl-[acp] + H2O (R04544, EC 4.2.1.59). Catalysed by UDP-3-O-[3-hydroxymyristoyl] N-acetylglucosamine deacetylase / 3-hydroxyacyl-[acyl-carrier-protein] dehydratase: NF347_01145.
* 2-Hydroxymuconate <=> gamma-Oxalocrotonate (R03966, EC 5.3.2.6). Catalysed by 4-oxalocrotonate tautomerase: NF347_00625.
* 2-Hydroxy-5-methyl-cis,cis-muconate <=> 2-Oxo-5-methyl-cis-muconate (R05389, EC 5.3.2.6). Catalysed by 4-oxalocrotonate tautomerase: NF347_00625.
* (2S)-Ethylmalonyl-CoA <=> (2R)-Ethylmalonyl-CoA (R09979, EC 5.1.99.1). Catalysed by methylmalonyl-CoA/ethylmalonyl-CoA epimerase: mce.
* 2-Oxoglutarate <=> L-Glutamate. L-Glutamate + NADP+ + H2O <=> 2-Oxoglutarate + Ammonia + NADPH + H+ (R00248, EC 1.4.1.13, 1.4.1.4). Catalysed by glutamate dehydrogenase (NADP+): gdhA (NF347_06490), NF347_07935; glutamate synthase (NADPH) small chain: NF347_08565, gltA (NF347_08985).
* 5'-Methylthioadenosine <=> 5-Methylthio-D-ribose. 5'-Methylthioadenosine + H2O <=> Adenine + 5-Methylthio-D-ribose (R01401, EC 3.2.2.9). Catalysed by adenosylhomocysteine nucleosidase: mtnN.
* 5'-Methylthioadenosine <=> S-Methyl-5-thio-D-ribose 1-phosphate. 5'-Methylthioadenosine + Orthophosphate <=> Adenine + S-Methyl-5-thio-D-ribose 1-phosphate (R01402, EC 2.4.2.28). Catalysed by purine-nucleoside/S-methyl-5'-thioadenosine phosphorylase / adenosine deaminase: pgeF.
* Hydrogenobyrinate a,c diamide <=> Cob(II)yrinate a,c diamide. Hydrogenobyrinate a,c diamide + Cobalt ion + ATP + H2O <=> Cob(II)yrinate a,c diamide + Orthophosphate + ADP + H+ (R05227, EC 6.6.1.2). Catalysed by cobaltochelatase CobN: NF347_00800.
* alpha-D-Glucose 6-phosphate <=> beta-D-Glucose 6-phosphate (R02739, EC 5.3.1.9). Catalysed by glucose-6-phosphate isomerase: NF347_13120.
* L-Glutamate <=> L-Glutamyl-tRNA(Glu). tRNA(Glu) + L-Glutamate + ATP <=> L-Glutamyl-tRNA(Glu) + Diphosphate + AMP (R05578, EC 6.1.1.17). Catalysed by glutamyl-tRNA synthetase: gluQRS (NF347_03730), gltX (NF347_11100).
* Hydroxymethylbilane <=> Uroporphyrinogen III. Hydroxymethylbilane <=> Uroporphyrinogen III + H2O (R03165, EC 4.2.1.75). Catalysed by uroporphyrinogen-III synthase: NF347_12105.
* 2-Phosphoglycolate <=> Glycolate. 2-Phosphoglycolate + H2O <=> Glycolate + Orthophosphate (R01334, EC 3.1.3.18). Catalysed by phosphoglycolate phosphatase: NF347_10195.
* Uridine <=> alpha-D-Ribose 1-phosphate. Uridine + Orthophosphate <=> Uracil + alpha-D-Ribose 1-phosphate (R01876, EC 2.4.2.3). Catalysed by uridine phosphorylase: NF347_06905.
* 2-Methoxy-6-all-trans-polyprenyl-1,4-benzoquinol <=> 5-Methoxy-2-methyl-3-(all-trans-polyprenyl)benzene-1,4-diol. S-Adenosyl-L-methionine + 2-Methoxy-6-all-trans-polyprenyl-1,4-benzoquinol <=> S-Adenosyl-L-homocysteine + 5-Methoxy-2-methyl-3-(all-trans-polyprenyl)benzene-1,4-diol (R09737, EC 2.1.1.201). Catalysed by demethylmenaquinone methyltransferase / 2-methoxy-6-polyprenyl-1,4-benzoquinol methylase: ubiE.
* UDP-glucose <=> UDP-glucuronate. UDP-glucose + H2O + 2 NAD+ <=> UDP-glucuronate + 2 NADH + 2 H+ (R00286, EC 1.1.1.22). Catalysed by UDPglucose 6-dehydrogenase: NF347_00835.
* N-Succinyl-2-L-amino-6-oxoheptanedioate <=> N-Succinyl-LL-2,6-diaminoheptanedioate. N-Succinyl-LL-2,6-diaminoheptanedioate + 2-Oxoglutarate <=> N-Succinyl-2-L-amino-6-oxoheptanedioate + L-Glutamate (R04475, EC 2.6.1.17). Catalysed by acetylornithine/N-succinyldiaminopimelate aminotransferase: NF347_13370.
* (GlcA)2 (GlcNAc)2 (S)2 <=> (GlcA)2 (GlcNAc)1 (S)2. G13038 + H2O <=> G13039 + N-Acetyl-D-glucosamine (R07816, EC 3.2.1.50). Catalysed by alpha-N-acetylglucosaminidase: NF347_05405.
* L-Leucine <=> 4-Methyl-2-oxopentanoate. L-Leucine + 2-Oxoglutarate <=> 4-Methyl-2-oxopentanoate + L-Glutamate (R01090, EC 2.6.1.42). Catalysed by branched-chain amino acid aminotransferase: NF347_04735.
* Oxaloacetate <=> Phosphoenolpyruvate. ATP + Oxaloacetate <=> ADP + Phosphoenolpyruvate + CO2 (R00341, EC 4.1.1.49). Catalysed by phosphoenolpyruvate carboxykinase (ATP): pckA (NF347_11795).
* Oxaloacetate <=> L-Aspartate. L-Aspartate + 2-Oxoglutarate <=> Oxaloacetate + L-Glutamate (R00355, EC 2.6.1.1). Catalysed by aspartate aminotransferase: NF347_04680, NF347_09300.
* Indoleglycerol phosphate <=> Indole. Indoleglycerol phosphate <=> Indole + D-Glyceraldehyde 3-phosphate (R02340, EC 4.2.1.20). Catalysed by tryptophan synthase beta chain: NF347_13160.
* L-2-Amino-6-oxoheptanedioate <=> meso-2,6-Diaminoheptanedioate. meso-2,6-Diaminoheptanedioate + NADP+ + H2O <=> L-2-Amino-6-oxoheptanedioate + Ammonia + NADPH + H+ (R02755, EC 1.4.1.16). Catalysed by diaminopimelate dehydrogenase: NF347_07265.
* Acetate <=> Acetyl-CoA. ATP + Acetate + CoA <=> AMP + Diphosphate + Acetyl-CoA (R00235, EC 6.2.1.1). Catalysed by acetyl-CoA synthetase: NF347_13535.
* 5,10-Methylenetetrahydrofolate <=> 5-Methyltetrahydrofolate. 5-Methyltetrahydrofolate + NAD+ <=> 5,10-Methylenetetrahydrofolate + NADH + H+ (R07168, EC 1.5.1.54). Catalysed by methylenetetrahydrofolate reductase (NADH): NF347_03725.
* 4-Phospho-D-erythronate <=> 2-Oxo-3-hydroxy-4-phosphobutanoate. 4-Phospho-D-erythronate + NAD+ <=> 2-Oxo-3-hydroxy-4-phosphobutanoate + NADH + H+ (R04210, EC 1.1.1.290). Catalysed by erythronate-4-phosphate dehydrogenase: NF347_11330.

This pathway is Metabolic pathways - Paramuribaculum intestinale.
KEGG pathway pii01100
